Blood group biosynthesis in Homo sapiens
Subsystem of ecModel (SysBioChalmers/EnzymeConstrained_humanModels), a genome-scale metabolic model of Homo sapiens. It holds 13 reactions and 9 genes.

- LacCer pool [Golgi apparatus] + UDP-N-acetylglucosamine [Golgi apparatus] + 0.00029869 prot_Q9BYG0 [extracellular] => H+ [Golgi apparatus] + lc3Cer [Golgi apparatus] + UDP [Golgi apparatus]. (No1), encoded by B3GNT5.
- lc3Cer [Golgi apparatus] + UDP-galactose [Golgi apparatus] + 5.4616e-08 prot_Q9Y2C3 [extracellular] => H+ [Golgi apparatus] + lc4Cer [Golgi apparatus] + UDP [Golgi apparatus]. (No1), encoded by B3GALT5.
- CMP-N-acetylneuraminate + lc4Cer => pmet_HMR_8318 in the Golgi apparatus. (arm), encoded by ST3GAL4 or ST3GAL3.
- 0.00047081 prot_Q11206 [extracellular] + pmet_HMR_8318 [Golgi apparatus] => acngalacglcgalgluside heparan sulfate [Golgi apparatus] + CMP [Golgi apparatus]. (No1), encoded by ST3GAL4.
- 8.6806e-06 prot_Q11203 [extracellular] + pmet_HMR_8318 [Golgi apparatus] => acngalacglcgalgluside heparan sulfate [Golgi apparatus] + CMP [Golgi apparatus]. (No2), encoded by ST3GAL3.
- lc3Cer [Golgi apparatus] + UDP-galactose [Golgi apparatus] + 0.0015694 prot_Q9Y2A9 [extracellular] => H+ [Golgi apparatus] + lactoneotetraosylceramide [Golgi apparatus] + UDP [Golgi apparatus]. (No1), encoded by B3GNT3.
- lactoneotetraosylceramide [Golgi apparatus] + UDP-N-acetylglucosamine [Golgi apparatus] + 0.0015694 prot_Q9NY97 [extracellular] => H+ [Golgi apparatus] + nLc5Cer [Golgi apparatus] + UDP [Golgi apparatus]. (No1), encoded by B3GNT2.
- nLc5Cer [Golgi apparatus] + UDP-galactose [Golgi apparatus] + 0.0015694 prot_Q9Y2A9 [extracellular] => H+ [Golgi apparatus] + nLc6Cer [Golgi apparatus] + UDP [Golgi apparatus]. UDP-GlcNac:Betagal Beta-1, 3-N-Acetylglucosaminyltransferase 3, Golgi Apparatus (No1), encoded by B3GNT3.
- nLc6Cer [Golgi apparatus] + UDP-N-acetylglucosamine [Golgi apparatus] + 0.0015694 prot_Q9NY97 [extracellular] => H+ [Golgi apparatus] + nLc7Cer [Golgi apparatus] + UDP [Golgi apparatus]. (No1), encoded by B3GNT2.
- nLc6Cer [Golgi apparatus] + UDP-N-acetylglucosamine [Golgi apparatus] + 0.003781 prot_Q8N0V5 [extracellular] => G00077 [Golgi apparatus] + H+ [Golgi apparatus] + UDP [Golgi apparatus]. (No1), encoded by GCNT2.
- CMP-N-acetylneuraminate [Golgi apparatus] + nLc6Cer [Golgi apparatus] + 0.00047081 prot_Q9Y274 [extracellular] => CMP [Golgi apparatus] + H+ [Golgi apparatus] + VI3NeuAc-nLc6Cer [Golgi apparatus]. (No1), encoded by ST3GAL6.
- CMP-N-acetylneuraminate [Golgi apparatus] + lactoneotetraosylceramide [Golgi apparatus] + 0.00047081 prot_Q9Y274 [extracellular] => CMP [Golgi apparatus] + H+ [Golgi apparatus] + sialyl-3-paragloboside [Golgi apparatus]. (No1), encoded by ST3GAL6.
- CMP-N-acetylneuraminate [Golgi apparatus] + sialyl-3-paragloboside [Golgi apparatus] + 0.00047081 prot_O15466 [extracellular] => 3,8-LD1 [Golgi apparatus] + CMP [Golgi apparatus] + H+ [Golgi apparatus]. (No1), encoded by ST8SIA5.